A KEGG organism pathway
Organism: Enterobacter hormaechei subsp. xiangfangensis 34399 (Prokaryotes > Bacteria > Enterobacteria > Enterobacter) (part 2 of 2)
Derived from the reference map by orthology, which does not show that the pathway is active here.

Reaction sequence 9:
Step 12: Dihydrofolate <=> Tetrahydrofolate. Tetrahydrofolate + NAD+ <=> Dihydrofolate + NADH + H+ (R00936, EC 1.5.1.3). Catalysed by dihydrofolate reductase: folA (LI66_03485), LI66_23625. Alternatively: Tetrahydrofolate + NADP+ <=> Dihydrofolate + NADPH + H+ (R00939, EC 1.5.1.3). Catalysed by dihydrofolate reductase: folA, LI66_23625.

Reaction sequence 10:
Step 1: L-Aspartate => Iminoaspartate. L-Aspartate + Oxygen <=> Iminoaspartate + Hydrogen peroxide (R00481, EC 1.4.3.16). Catalysed by L-aspartate oxidase: LI66_16460. Alternatively: L-Aspartate + NAD+ <=> Iminoaspartate + NADH + H+ (R07410, EC 1.4.1.21). Catalysed by aspartate dehydrogenase: LI66_18645. Alternatively: L-Aspartate + NADP+ <=> Iminoaspartate + NADPH + H+ (R07407, EC 1.4.1.21). Catalysed by aspartate dehydrogenase: LI66_18645.
Step 2: Iminoaspartate => Quinolinate. Quinolinate + 2 H2O + Orthophosphate <=> Iminoaspartate + Glycerone phosphate (R04292, EC 2.5.1.72). Catalysed by quinolinate synthase: LI66_06370.
Step 3: Quinolinate => Nicotinate D-ribonucleotide. Nicotinate D-ribonucleotide + Diphosphate + CO2 <=> Quinolinate + 5-Phospho-alpha-D-ribose 1-diphosphate (R03348, EC 2.4.2.19). Catalysed by nicotinate-nucleotide pyrophosphorylase (carboxylating): LI66_03765.
Step 4: Nicotinate D-ribonucleotide => Deamino-NAD+. ATP + Nicotinate D-ribonucleotide <=> Diphosphate + Deamino-NAD+ (R03005, EC 2.7.7.18). Catalysed by nicotinate-nucleotide adenylyltransferase: LI66_05965.
Step 5: Deamino-NAD+ => NAD+. ATP + Deamino-NAD+ + Ammonia <=> AMP + Diphosphate + NAD+ (R00189, EC 6.3.1.5). Catalysed by NAD+ synthase: nadE (LI66_09040).

Reaction sequence 11:
Step 1: D-Erythrose 4-phosphate <=> 4-Phospho-D-erythronate. D-Erythrose 4-phosphate + NAD+ + H2O <=> 4-Phospho-D-erythronate + NADH + H+ (R01825, EC 1.2.1.72). Catalysed by D-erythrose 4-phosphate dehydrogenase: gapA (LI66_18620).
Step 2: 4-Phospho-D-erythronate <=> 2-Oxo-3-hydroxy-4-phosphobutanoate. 4-Phospho-D-erythronate + NAD+ <=> 2-Oxo-3-hydroxy-4-phosphobutanoate + NADH + H+ (R04210, EC 1.1.1.290). Catalysed by erythronate-4-phosphate dehydrogenase: LI66_15540.
Step 3: 2-Oxo-3-hydroxy-4-phosphobutanoate <=> O-Phospho-4-hydroxy-L-threonine. O-Phospho-4-hydroxy-L-threonine + 2-Oxoglutarate <=> 2-Oxo-3-hydroxy-4-phosphobutanoate + L-Glutamate (R05085, EC 2.6.1.52). Catalysed by phosphoserine aminotransferase: LI66_07505.
Step 4: O-Phospho-4-hydroxy-L-threonine => 2-Amino-3-oxo-4-phosphonooxybutyrate. O-Phospho-4-hydroxy-L-threonine + NAD+ <=> 2-Amino-3-oxo-4-phosphonooxybutyrate + NADH + H+ (R05681, EC 1.1.1.262). Catalysed by 4-hydroxythreonine-4-phosphate dehydrogenase: pdxA (LI66_03505).
Step 5: 2-Amino-3-oxo-4-phosphonooxybutyrate => 3-Amino-2-oxopropyl phosphate. 2-Amino-3-oxo-4-phosphonooxybutyrate <=> 3-Amino-2-oxopropyl phosphate + CO2 (R07406, EC 1.1.1.262). Catalysed by 4-hydroxythreonine-4-phosphate dehydrogenase: pdxA.
Step 6: 3-Amino-2-oxopropyl phosphate => Pyridoxine phosphate. 3-Amino-2-oxopropyl phosphate + 1-Deoxy-D-xylulose 5-phosphate <=> Pyridoxine phosphate + Orthophosphate + 2 H2O (R05838, EC 2.6.99.2). Catalysed by pyridoxine 5-phosphate synthase: LI66_16410.
Step 7: Pyridoxine phosphate => Pyridoxal phosphate. Pyridoxine phosphate + Oxygen <=> Hydrogen peroxide + Pyridoxal phosphate (R00278, EC 1.4.3.5). Catalysed by pyridoxamine 5'-phosphate oxidase: LI66_09655.

Reaction sequence 12:
Step 1: L-Glutamine => Carbamoyl phosphate. 2 ATP + L-Glutamine + HCO3- + H2O <=> 2 ADP + Orthophosphate + L-Glutamate + Carbamoyl phosphate (R00575, EC 6.3.5.5). Catalysed by carbamoyl-phosphate synthase large subunit: carB (LI66_03460); carbamoyl-phosphate synthase small subunit: LI66_03455.
Step 2: Carbamoyl phosphate => N-Carbamoyl-L-aspartate. Carbamoyl phosphate + L-Aspartate <=> Orthophosphate + N-Carbamoyl-L-aspartate (R01397, EC 2.1.3.2). Catalysed by aspartate carbamoyltransferase catalytic subunit: LI66_02505; aspartate carbamoyltransferase regulatory subunit: LI66_02500.
Step 3: N-Carbamoyl-L-aspartate => (S)-Dihydroorotate. (S)-Dihydroorotate + H2O <=> N-Carbamoyl-L-aspartate (R01993, EC 3.5.2.3). Catalysed by dihydroorotase: LI66_02430, LI66_08125.
Step 4: (S)-Dihydroorotate => Orotate. (S)-Dihydroorotate + Quinone <=> Orotate + Hydroquinone (R01868, EC 1.3.5.2). Catalysed by dihydroorotate dehydrogenase: LI66_07655.
Step 5: Orotate + 5-Phospho-alpha-D-ribose 1-diphosphate => Orotidine 5'-phosphate. Orotidine 5'-phosphate + Diphosphate <=> Orotate + 5-Phospho-alpha-D-ribose 1-diphosphate (R01870, EC 2.4.2.10). Catalysed by orotate phosphoribosyltransferase: pyrE (LI66_00620).
Step 6: Orotidine 5'-phosphate => UMP. Orotidine 5'-phosphate <=> UMP + CO2 (R00965, EC 4.1.1.23). Catalysed by orotidine-5'-phosphate decarboxylase: LI66_12170.

Reaction sequence 13:
Step 1: UMP <=> UDP. ATP + UMP <=> ADP + UDP (R00158, EC 2.7.4.22). Catalysed by uridylate kinase: LI66_04080.
Step 2: UDP <=> UTP. ATP + UDP <=> ADP + UTP (R00156, EC 2.7.4.6). Catalysed by nucleoside-diphosphate kinase: LI66_16190.
Step 3: UTP => CTP. ATP + UTP + Ammonia <=> ADP + Orthophosphate + CTP (R00571, EC 6.3.4.2). Catalysed by CTP synthase: pyrG (LI66_17940). Alternatively: ATP + UTP + L-Glutamine + H2O <=> ADP + Orthophosphate + CTP + L-Glutamate (R00573, EC 6.3.4.2). Catalysed by CTP synthase: pyrG.
Step 4: CTP <=> CDP. ATP + CDP <=> ADP + CTP (R00570, EC 2.7.4.6). Catalysed by nucleoside-diphosphate kinase: LI66_16190.

Reaction sequence 14:
Step 1: L-Valine <=> 3-Methyl-2-oxobutanoic acid. L-Valine + 2-Oxoglutarate <=> 3-Methyl-2-oxobutanoic acid + L-Glutamate (R01214, EC 2.6.1.42). Catalysed by branched-chain amino acid aminotransferase: LI66_22050.
Step 2: 3-Methyl-2-oxobutanoic acid => 2-Dehydropantoate. 5,10-Methylenetetrahydrofolate + 3-Methyl-2-oxobutanoic acid + H2O <=> Tetrahydrofolate + 2-Dehydropantoate (R01226, EC 2.1.2.11). Catalysed by 3-methyl-2-oxobutanoate hydroxymethyltransferase: panB (LI66_03940).
Step 3: 2-Dehydropantoate => (R)-Pantoate. (R)-Pantoate + NADP+ <=> 2-Dehydropantoate + NADPH + H+ (R02472, EC 1.1.1.169). Catalysed by 2-dehydropantoate 2-reductase: LI66_04805, LI66_05490.
Step 4: New starting compound: L-Aspartate => beta-Alanine. L-Aspartate <=> beta-Alanine + CO2 (R00489, EC 4.1.1.11). Catalysed by aspartate 1-decarboxylase: LI66_03930.
Step 5: (R)-Pantoate + beta-Alanine => Pantothenate. ATP + (R)-Pantoate + beta-Alanine <=> AMP + Diphosphate + Pantothenate (R02473, EC 6.3.2.1). Catalysed by pantoate--beta-alanine ligase: panC (LI66_03935).

Reaction sequence 15:
Step 1: Pantothenate => D-4'-Phosphopantothenate. ATP + Pantothenate <=> ADP + D-4'-Phosphopantothenate (R03018, EC 2.7.1.33). Catalysed by type I pantothenate kinase: LI66_01205.
Step 2: D-4'-Phosphopantothenate => (R)-4'-Phosphopantothenoyl-L-cysteine. CTP + D-4'-Phosphopantothenate + L-Cysteine <=> CMP + Diphosphate + (R)-4'-Phosphopantothenoyl-L-cysteine (R04231, EC 6.3.2.5). Catalysed by phosphopantothenoylcysteine decarboxylase / phosphopantothenate---cysteine ligase: LI66_00635.
Step 3: (R)-4'-Phosphopantothenoyl-L-cysteine => Pantetheine 4'-phosphate. (R)-4'-Phosphopantothenoyl-L-cysteine <=> Pantetheine 4'-phosphate + CO2 (R03269, EC 4.1.1.36). Catalysed by phosphopantothenoylcysteine decarboxylase / phosphopantothenate---cysteine ligase: LI66_00635.
Step 4: Pantetheine 4'-phosphate => Dephospho-CoA. ATP + Pantetheine 4'-phosphate <=> Diphosphate + Dephospho-CoA (R03035, EC 2.7.7.3). Catalysed by pantetheine-phosphate adenylyltransferase: coaD (LI66_00660).
Step 5: Dephospho-CoA => CoA. ATP + Dephospho-CoA <=> ADP + CoA (R00130, EC 2.7.1.24). Catalysed by dephospho-CoA kinase: coaE (LI66_03740).

Reaction sequence 16:
Step 1: Pimeloyl-[acyl-carrier protein] => 8-Amino-7-oxononanoate. Pimeloyl-[acyl-carrier protein] + L-Alanine <=> 8-Amino-7-oxononanoate + Acyl-carrier protein + CO2 (R10124, EC 2.3.1.47). Catalysed by 8-amino-7-oxononanoate synthase: LI66_06505.
Step 2: New starting compound: Pimeloyl-CoA => 8-Amino-7-oxononanoate. Pimeloyl-CoA + L-Alanine <=> 8-Amino-7-oxononanoate + CoA + CO2 (R03210, EC 2.3.1.47). Catalysed by 8-amino-7-oxononanoate synthase: LI66_06505.
Step 3: 8-Amino-7-oxononanoate => 7,8-Diaminononanoate. S-Adenosyl-L-methionine + 8-Amino-7-oxononanoate <=> S-Adenosyl-4-methylthio-2-oxobutanoate + 7,8-Diaminononanoate (R03231, EC 2.6.1.62). Catalysed by adenosylmethionine---8-amino-7-oxononanoate aminotransferase: LI66_06495.
Step 4: 7,8-Diaminononanoate => Dethiobiotin. ATP + 7,8-Diaminononanoate + CO2 <=> ADP + Orthophosphate + Dethiobiotin (R03182, EC 6.3.3.3). Catalysed by dethiobiotin synthetase: bioD (LI66_06515), LI66_09985.
Step 5: Dethiobiotin => Biotin. Dethiobiotin + Sulfur donor + 2 S-Adenosyl-L-methionine + 2 e- + 2 H+ <=> Biotin + 2 L-Methionine + 2 5'-Deoxyadenosine (R01078, EC 2.8.1.6). Catalysed by biotin synthase: LI66_06500.

Reaction sequence 17:
Step 1: GTP => (8S)-3',8-Cyclo-7,8-dihydroguanosine 5'-triphosphate. GTP + S-Adenosyl-L-methionine + Reduced acceptor <=> (8S)-3',8-Cyclo-7,8-dihydroguanosine 5'-triphosphate + 5'-Deoxyadenosine + L-Methionine + Acceptor (R09394, EC 4.1.99.22). Catalysed by GTP 3',8-cyclase: moaA (LI66_06535).
Step 2: (8S)-3',8-Cyclo-7,8-dihydroguanosine 5'-triphosphate => Precursor Z. (8S)-3',8-Cyclo-7,8-dihydroguanosine 5'-triphosphate + H2O <=> Precursor Z + Diphosphate (R11372, EC 4.6.1.17). Catalysed by cyclic pyranopterin monophosphate synthase: moaC (LI66_06545).
Step 3: Precursor Z => Molybdopterin. Precursor Z + 2 Thiocarboxy-[sulfur-carrier protein] <=> Molybdopterin + 2 Sulfur-carrier protein (R09395, EC 2.8.1.12). Catalysed by molybdopterin synthase catalytic subunit: moaE (LI66_06555).
Step 4: Molybdopterin => Adenylated molybdopterin. ATP + Molybdopterin <=> Diphosphate + Adenylated molybdopterin (R09726, EC 2.7.7.75). Catalysed by molybdopterin adenylyltransferase: LI66_06540; molybdopterin adenylyltransferase: mogA (LI66_03380).
Step 5: Adenylated molybdopterin => Molybdoenzyme molybdenum cofactor. Adenylated molybdopterin + Molybdate <=> Molybdoenzyme molybdenum cofactor + AMP + H2O (R09735, EC 2.10.1.1). Catalysed by molybdopterin molybdotransferase: LI66_07015.

Reaction sequence 18:
Step 1: IMP => N6-(1,2-Dicarboxyethyl)-AMP. GTP + IMP + L-Aspartate <=> GDP + Orthophosphate + N6-(1,2-Dicarboxyethyl)-AMP (R01135, EC 6.3.4.4). Catalysed by adenylosuccinate synthase: LI66_02130.
Step 2: N6-(1,2-Dicarboxyethyl)-AMP => AMP. N6-(1,2-Dicarboxyethyl)-AMP <=> Fumarate + AMP (R01083, EC 4.3.2.2). Catalysed by adenylosuccinate lyase: LI66_08470.
Step 3: AMP => ADP. ATP + AMP <=> 2 ADP (R00127, EC 2.7.4.3). Catalysed by adenylate kinase: adk (LI66_05160).
Step 4: ADP => ATP. ATP + NDP <=> ADP + Nucleoside triphosphate (R00331, EC 2.7.4.6). Catalysed by nucleoside-diphosphate kinase: LI66_16190.

Reaction sequence 19:
Step 1: Octanoyl-[acp] => [Lipoyl-carrier protein E2]-N6-octanoyl-L-lysine. Octanoyl-[acp] + Lipoyl-carrier protein E2 <=> [Lipoyl-carrier protein E2]-N6-octanoyl-L-lysine + Acyl-carrier protein (R12427, EC 2.3.1.181). Catalysed by lipoyl(octanoyl) transferase: LI66_05925.
Step 2: [Lipoyl-carrier protein E2]-N6-octanoyl-L-lysine => Enzyme N6-(dihydrolipoyl)lysine. [Lipoyl-carrier protein E2]-N6-octanoyl-L-lysine + [Fe-S] cluster scaffold protein carrying a [4Fe-4S]2+ cluster + 2 S-Adenosyl-L-methionine + 2 Reduced [2Fe-2S] ferredoxin + 8 H+ <=> Enzyme N6-(dihydrolipoyl)lysine + [Fe-S] cluster scaffold protein + 2 Hydrogen sulfide + 4 Fe2+ + 2 L-Methionine + 2 5'-Deoxyadenosine + 2 Oxidized [2Fe-2S] ferredoxin (R12423, EC 2.8.1.8). Catalysed by lipoyl synthase: LI66_05915.
Step 3: From the substrate of step 1: Octanoyl-[acp] => [Glycine cleavage system H]-N6-octanoyl-L-lysine. Octanoyl-[acp] + Glycine cleavage system H <=> [Glycine cleavage system H]-N6-octanoyl-L-lysine + Acyl-carrier protein (R12428, EC 2.3.1.181). Catalysed by lipoyl(octanoyl) transferase: LI66_05925.
Step 4: [Glycine cleavage system H]-N6-octanoyl-L-lysine => Dihydrolipoylprotein. [Glycine cleavage system H]-N6-octanoyl-L-lysine + [Fe-S] cluster scaffold protein carrying a [4Fe-4S]2+ cluster + 2 S-Adenosyl-L-methionine + 2 Reduced [2Fe-2S] ferredoxin + 8 H+ <=> Dihydrolipoylprotein + [Fe-S] cluster scaffold protein + 2 Hydrogen sulfide + 4 Fe2+ + 2 L-Methionine + 2 5'-Deoxyadenosine + 2 Oxidized [2Fe-2S] ferredoxin (R12424, EC 2.8.1.8). Catalysed by lipoyl synthase: LI66_05915.

Reaction sequence 20:
Step 1: L-Glutamate => gamma-L-Glutamyl-L-cysteine. ATP + L-Glutamate + L-Cysteine <=> ADP + Orthophosphate + gamma-L-Glutamyl-L-cysteine (R00894, EC 6.3.2.2). Catalysed by glutamate---cysteine ligase: LI66_17500.
Step 2: gamma-L-Glutamyl-L-cysteine => Glutathione. ATP + gamma-L-Glutamyl-L-cysteine + Glycine <=> ADP + Orthophosphate + Glutathione (R00497, EC 6.3.2.3). Catalysed by glutathione synthase: LI66_18745.

Reaction sequence 21 (genes listed for only part of it):
Step 1: Tetrahydrofolate => 5,10-Methylenetetrahydrofolate. 5,10-Methylenetetrahydrofolate + Glycine + H2O <=> Tetrahydrofolate + L-Serine (R00945, EC 2.1.2.1). Catalysed by glycine hydroxymethyltransferase: LI66_16330.
Step 2: 5,10-Methylenetetrahydrofolate <=> 5,10-Methenyltetrahydrofolate. 5,10-Methylenetetrahydrofolate + NADP+ <=> 5,10-Methenyltetrahydrofolate + NADPH (R01220, EC 1.5.1.5). Catalysed by methylenetetrahydrofolate dehydrogenase (NADP+) / methenyltetrahydrofolate cyclohydrolase: LI66_05315.
Step 3: 5,10-Methenyltetrahydrofolate <=> 10-Formyltetrahydrofolate. 5,10-Methenyltetrahydrofolate + H2O <=> 10-Formyltetrahydrofolate + H+ (R01655, EC 3.5.4.9). Catalysed by methylenetetrahydrofolate dehydrogenase (NADP+) / methenyltetrahydrofolate cyclohydrolase: LI66_05315.
Step 4: 10-Formyltetrahydrofolate => Tetrahydrofolate. Reaction R00943. No gene is listed for this step.

Further reactions:
Hydrogenobyrinate a,c diamide => Cob(II)yrinate a,c diamide. Hydrogenobyrinate a,c diamide + Cobalt ion + ATP + H2O <=> Cob(II)yrinate a,c diamide + Orthophosphate + ADP + H+ (R05227, EC 6.6.1.2). Catalysed by cobaltochelatase CobS: LI66_23790.
Cob(II)yrinate a,c diamide => Adenosyl cobyrinate a,c diamide. 2 ATP + 2 Cob(II)yrinate a,c diamide + [Reduced NADPH---hemoprotein reductase] <=> 2 Triphosphate + 2 Adenosyl cobyrinate a,c diamide + [Oxidized NADPH---hemoprotein reductase] (R12184, EC 2.5.1.17). Catalysed by cob(I)alamin adenosyltransferase: LI66_12240.
Coproporphyrin III => Fe-coproporphyrin III. Fe-coproporphyrin III + 2 H+ <=> Coproporphyrin III + Fe2+ (R11329, EC 4.99.1.9). Catalysed by protoporphyrin/coproporphyrin ferrochelatase: LI66_05165.
D-Fructose 6-phosphate => D-Mannose 6-phosphate. D-Mannose 6-phosphate <=> D-Fructose 6-phosphate (R00772, EC 5.3.1.8). Catalysed by mannose-6-phosphate isomerase: LI66_09760.
D-Glucose 1-phosphate => UDP-glucose. UTP + D-Glucose 1-phosphate <=> Diphosphate + UDP-glucose (R00289, EC 2.7.7.9). Catalysed by UTP--glucose-1-phosphate uridylyltransferase: LI66_12410, LI66_14500.
UDP-glucose => UDP-glucuronate. UDP-glucose + H2O + 2 NAD+ <=> UDP-glucuronate + 2 NADH + 2 H+ (R00286, EC 1.1.1.22). Catalysed by UDPglucose 6-dehydrogenase: LI66_14455.
3-Aminopropanal => beta-Alanine. 3-Aminopropanal + NAD+ + H2O <=> beta-Alanine + NADH + H+ (R00904, EC 1.2.1.3). Catalysed by aldehyde dehydrogenase (NAD+): LI66_02935.
8-Amino-7-(carboxyamino)nonanoate => Dethiobiotin. 8-Amino-7-(carboxyamino)nonanoate + ATP <=> Dethiobiotin + ADP + Orthophosphate (R12934, EC 6.3.3.3). Catalysed by dethiobiotin synthetase: bioD, LI66_09985.
Chorismate => 4-Amino-4-deoxychorismate. Chorismate + L-Glutamine <=> 4-Amino-4-deoxychorismate + L-Glutamate (R01716, EC 2.6.1.85). Catalysed by para-aminobenzoate synthetase component II: LI66_20840; para-aminobenzoate synthetase component I: pabB (LI66_13055).
4-Amino-4-deoxychorismate => 4-Aminobenzoate. 4-Amino-4-deoxychorismate <=> 4-Aminobenzoate + Pyruvate (R05553, EC 4.1.3.38). Catalysed by 4-amino-4-deoxychorismate lyase: LI66_08295.
Phylloquinone => Phylloquinol. Phylloquinone + NADH + H+ <=> Phylloquinol + NAD+ (R03816, EC 1.6.5.2). Catalysed by NAD(P)H dehydrogenase (quinone): LI66_07845; NAD(P)H dehydrogenase (quinone): LI66_02285.
Heme => Heme O. Heme + H2O + trans,trans-Farnesyl diphosphate <=> Heme O + Diphosphate (R07411, EC 2.5.1.141). Catalysed by heme o synthase: LI66_04865.
GTP => 7,8-Dihydroneopterin 3'-triphosphate. GTP + H2O <=> 7,8-Dihydroneopterin 3'-triphosphate + Formate (R00424, EC 3.5.4.16). Catalysed by GTP cyclohydrolase IA: folE.
7,8-Dihydroneopterin 3'-triphosphate => 6-Pyruvoyltetrahydropterin. 7,8-Dihydroneopterin 3'-triphosphate <=> 6-Pyruvoyltetrahydropterin + Triphosphate (R04286, EC 4.2.3.12). Catalysed by 6-pyruvoyltetrahydropterin/6-carboxytetrahydropterin synthase: LI66_17895.
4-Methyl-5-(2-phosphooxyethyl)thiazole + 4-Amino-5-hydroxymethyl-2-methylpyrimidine diphosphate => Thiamin monophosphate. 4-Amino-5-hydroxymethyl-2-methylpyrimidine diphosphate + 4-Methyl-5-(2-phosphooxyethyl)thiazole <=> Diphosphate + Thiamin monophosphate (R03223, EC 2.5.1.3). Catalysed by thiamine-phosphate pyrophosphorylase: LI66_01315.
Menaquinone => Menaquinol. Menaquinone + H+ + NADH <=> Menaquinol + NAD+ (R02964, EC 1.6.5.2). Catalysed by NAD(P)H dehydrogenase (quinone): LI66_07845; NAD(P)H dehydrogenase (quinone): LI66_02285.
NAD+ => NADP+. ATP + NAD+ <=> ADP + NADP+ (R00104, EC 2.7.1.23). Catalysed by NAD+ kinase: ppnK (LI66_16870).
6-Hydroxymethyl-7,8-dihydropterin diphosphate => N-[(7,8-Dihydropterin-6-yl)methyl]-4-(beta-D-ribofuranosyl)aniline 5'-phosphate. 6-Hydroxymethyl-7,8-dihydropterin diphosphate + 4-(beta-D-Ribofuranosyl)aniline 5'-phosphate <=> N-[(7,8-Dihydropterin-6-yl)methyl]-4-(beta-D-ribofuranosyl)aniline 5'-phosphate + Diphosphate (R10339, EC 2.5.1.105). Catalysed by 7,8-dihydropterin-6-yl-methyl-4-(beta-D-ribofuranosyl)aminobenzene 5'-phosphate synthase: LI66_23030.
Dihydrofolate <=> Folate. Dihydrofolate + NAD+ <=> Folate + NADH + H+ (R02235, EC 1.5.1.3). Catalysed by dihydrofolate reductase: folA, LI66_23625.
Folate => Tetrahydrofolate. Tetrahydrofolate + 2 NAD+ <=> Folate + 2 NADH + 2 H+ (R00937, EC 1.5.1.3). Catalysed by dihydrofolate reductase: folA, LI66_23625.
Tetrahydrofolate <=> THF-L-glutamate. ATP + Tetrahydrofolate + L-Glutamate <=> ADP + Orthophosphate + THF-L-glutamate (R00942, EC 6.3.2.17). Catalysed by dihydrofolate synthase / folylpolyglutamate synthase: LI66_15515.
Folate => Tetrahydrofolate. Tetrahydrofolate + 2 NADP+ <=> Folate + 2 NADPH + 2 H+ (R00940, EC 1.5.1.3). Catalysed by dihydrofolate reductase: folA, LI66_23625.
Dihydrofolate <=> Folate. Dihydrofolate + NADP+ <=> Folate + NADPH + H+ (R02236, EC 1.5.1.3). Catalysed by dihydrofolate reductase: folA, LI66_23625.
UDP-glucuronate <=> UDP-D-galacturonate (R01385, EC 5.1.3.6). Catalysed by UDP-glucuronate 4-epimerase: LI66_14450.
4-Amino-5-hydroxymethyl-2-methylpyrimidine => 4-Amino-2-methyl-5-(phosphooxymethyl)pyrimidine. ATP + 4-Amino-5-hydroxymethyl-2-methylpyrimidine <=> ADP + 4-Amino-2-methyl-5-(phosphooxymethyl)pyrimidine (R03471, EC 2.7.1.49). Catalysed by hydroxymethylpyrimidine/phosphomethylpyrimidine kinase: LI66_14715.
5-(2-Hydroxyethyl)-4-methylthiazole => 4-Methyl-5-(2-phosphooxyethyl)thiazole. ATP + 5-(2-Hydroxyethyl)-4-methylthiazole <=> ADP + 4-Methyl-5-(2-phosphooxyethyl)thiazole (R04448, EC 2.7.1.50). Catalysed by hydroxyethylthiazole kinase: LI66_14720.
Enzyme N6-(dihydrolipoyl)lysine <=> Enzyme N6-(lipoyl)lysine. Enzyme N6-(dihydrolipoyl)lysine + NAD+ <=> Enzyme N6-(lipoyl)lysine + NADH + H+ (R07618, EC 1.8.1.4). Catalysed by dihydrolipoyl dehydrogenase: LI66_03815.
Pyridoxal <=> Pyridoxal phosphate. ATP + Pyridoxal <=> ADP + Pyridoxal phosphate (R00174, EC 2.7.1.35). Catalysed by pyridoxine kinase: LI66_09665, pdxK (LI66_15815).
L-Methionine => S-Adenosyl-L-methionine. Orthophosphate + Diphosphate + S-Adenosyl-L-methionine <=> ATP + L-Methionine + H2O (R00177, EC 2.5.1.6). Catalysed by S-adenosylmethionine synthetase: LI66_18720.
Nicotinamide => Nicotinate. Nicotinamide + H2O <=> Nicotinate + Ammonia (R01268, EC 3.5.1.19). Catalysed by nicotinamidase/pyrazinamidase: LI66_08915.
Nicotinate => Nicotinate D-ribonucleotide. Nicotinate D-ribonucleotide + Diphosphate + ADP + Orthophosphate <=> Nicotinate + 5-Phospho-alpha-D-ribose 1-diphosphate + ATP + H2O + H+ (R01724, EC 6.3.4.21). Catalysed by nicotinate phosphoribosyltransferase: LI66_07620.
Cob(I)alamin => Cobamide coenzyme. ATP + Cob(I)alamin <=> Triphosphate + Cobamide coenzyme (R01492, EC 2.5.1.17). Catalysed by cob(I)alamin adenosyltransferase: LI66_12240.
Pyridoxine <=> Pyridoxine phosphate. ATP + Pyridoxine <=> ADP + Pyridoxine phosphate (R01909, EC 2.7.1.35). Catalysed by pyridoxine kinase: LI66_09665, pdxK.
L-Cysteine => [Enzyme]-S-sulfanylcysteine. [Enzyme]-cysteine + L-Cysteine <=> [Enzyme]-S-sulfanylcysteine + L-Alanine (R07460, EC 2.8.1.7). Catalysed by cysteine desulfurase: LI66_16285.
Octanoic acid => [Lipoyl-carrier protein E2]-N6-octanoyl-L-lysine. ATP + Octanoic acid + Lipoyl-carrier protein E2 <=> [Lipoyl-carrier protein E2]-N6-octanoyl-L-lysine + AMP + Diphosphate (R12429, EC 6.3.1.20). Catalysed by lipoate---protein ligase: lplA (LI66_03265).
7,8-Dihydrobiopterin => Tetrahydrobiopterin. Tetrahydrobiopterin + NADP+ <=> 7,8-Dihydrobiopterin + NADPH + H+ (R11765, EC 1.5.1.3). Catalysed by dihydrofolate reductase: folA, LI66_23625.
THF-polyglutamate <=> THF-polyglutamate. ATP + THF-polyglutamate(n) + L-Glutamate <=> ADP + Orthophosphate + THF-polyglutamate(n+1) (R04241, EC 6.3.2.17). Catalysed by dihydrofolate synthase / folylpolyglutamate synthase: LI66_15515.

Other genes on the map:
LI66_19845: hypothetical protein [K24843]

This pathway is Biosynthesis of cofactors - Enterobacter hormaechei subsp. xiangfangensis 34399.
KEGG pathway eclx01240

Modules complete in this genome:
Riboflavin biosynthesis, plants and bacteria, GTP => riboflavin/FMN/FAD (M00125)
Tetrahydrofolate biosynthesis, GTP => THF (M00126)
Thiamine biosynthesis, prokaryotes, AIR (+ DXP/tyrosine) => TMP/TPP (M00127)
Adenine ribonucleotide biosynthesis, IMP => ADP,ATP (M00049)
De novo pyrimidine biosynthesis, glutamine (+ PRPP) => UMP (M00051)
Pyrimidine ribonucleotide biosynthesis, UMP => UDP/UTP,CDP/CTP (M00052)
NAD biosynthesis, aspartate => quinolinate => NAD (M00115)
Menaquinone biosynthesis, chorismate (+ polyprenyl-PP) => menaquinol (M00116)
Ubiquinone biosynthesis, prokaryotes, chorismate (+ polyprenyl-PP) => ubiquinol (M00117)
Glutathione biosynthesis, glutamate => glutathione (M00118)
Pantothenate biosynthesis, valine/L-aspartate => pantothenate (M00119)
Coenzyme A biosynthesis, pantothenate => CoA (M00120)
Heme biosynthesis, plants and bacteria, glutamate => heme (M00121)
Biotin biosynthesis, pimeloyl-ACP/CoA => biotin (M00123)
Pyridoxal phosphate biosynthesis, erythrose-4P => pyridoxal-P (M00124)
Pimeloyl-ACP biosynthesis, BioC-BioH pathway, malonyl-ACP => pimeloyl-ACP (M00572)
Siroheme biosynthesis, glutamyl-tRNA => siroheme (M00846)
Lipoic acid biosynthesis, plants and bacteria, octanoyl-ACP => dihydrolipoyl-E2/H (M00881)
Molybdenum cofactor biosynthesis, GTP => molybdenum cofactor (M00880)
Ubiquinone biosynthesis, O2-independent, prokaryotes, chorismate (+ polyprenyl-PP) => ubiquinol (M00989)
